A KEGG organism pathway
Organism: Ralstonia pickettii 12J (Prokaryotes > Bacteria > Betaproteobacteria > Ralstonia)
Derived from the reference map by orthology, which does not show that the pathway is active here.

Genes
Rpic_1904: transcription-repair coupling factor [K03723; EC 5.6.2.4]
Rpic_0275: excinuclease ABC, A subunit [K03701]
Rpic_4441: excinuclease ABC, A subunit [K03701]
Rpic_0876: excinuclease ABC, B subunit [K03702]
Rpic_0936: excinuclease ABC, C subunit [K03703]
Rpic_2440: UvrD/REP helicase [K03657; EC 5.6.2.4]
Rpic_4129: UvrD/REP helicase [K03657; EC 5.6.2.4]
Rpic_2435: DNA polymerase I [K02335; EC 2.7.7.7]
Rpic_1272: DNA ligase, NAD-dependent [K01972; EC 6.5.1.2]

Name of this pathway: Nucleotide excision repair - Ralstonia pickettii 12J
KEGG pathway rpi03420
Class: Genetic Information Processing > Replication and repair
